One subsystem of 83554.74 (emmamglass/PATHGENN), a genome-scale metabolic model of Chlamydia psittaci: 3 reactions and 2 genes.
The model file names no subsystems; reactions are grouped by the subsystem or pathway that their identifiers have in BiGG, VMH, KEGG or MetaCyc, so a group may be only a fragment of its pathway.
The model names genes by KEGG entries, such as rmb:K529_010370. These are probably homologs, not this organism's own genes.

- 1,2-Diacyl-sn-glycerol + H2O <-> Carboxylic acid + Glyceride + H+ in the cytosol. Diacylglycerol Acylhydrolase (EC 3.1.1.3, 3.1.1.79), encoded by rmb:K529_010370.
- H2O + Glyceride <-> Carboxylic acid + H+ + Glycerol in the cytosol. Monoacylglycerol Acylhydrolase (EC 3.1.1.23, 3.1.1.79), encoded by lwl:FHG68_14010.
- Triglyceride + H2O <-> 1,2-Diacyl-sn-glycerol + Fatty acid + H+ in the cytosol. Triacylglycerol acylhydrolase (EC 3.1.1.3), encoded by rmb:K529_010370.

Subsystem: Glycerolipid metabolism